Pathway: Metabolic pathways - Vidua macroura (Pin-tailed whydah) (part 6 of 9)
KEGG pathway vmc01100
Organism: Vidua macroura (Pin-tailed whydah) (Eukaryotes > Animals > Birds > Passeriformes)
Genes are placed on KEGG's reference pathway by orthology. The organism may not use every step.
Only part of this genome's gene assignments is listed here.

## Further reactions
* (9Z,12Z,15Z)-Octadecatrienoic acid <=> Phosphatidylcholine. Phosphatidylcholine + H2O <=> 1-Acyl-sn-glycero-3-phosphocholine + (9Z,12Z,15Z)-Octadecatrienoic acid (R07859, EC 3.1.1.4). Catalysed by secretory phospholipase A2: 128803683, PLA2G12A (128806122), PLA2G12B (128810927), PLA2G10 (128815612), PLA2G1B (128816429), 128818278, 128818282; phospholipase B1, membrane-associated: PLB1 (128804765); cytosolic phospholipase A2: 128808613, PLA2G4F (128808733), 128808995; calcium-independent phospholipase A2: PLA2G6 (128807625).
* Phosphatidylcholine <=> Phosphatidate. Phosphatidylcholine + H2O <=> Phosphatidate + Choline (R01310, EC 3.1.4.4). Catalysed by phospholipase D1/2: PLD1 (128812078); phospholipase D3/4: PLD4 (128808785).
* Phosphatidylcholine <=> Phosphatidylserine. Phosphatidylcholine + L-Serine <=> Phosphatidylserine + Choline (R07377). Catalysed by phosphatidylserine synthase 1: PTDSS1 (128815745).
* Phenylacetic acid <=> Phenylacetaldehyde. Phenylacetaldehyde + NAD+ + H2O <=> Phenylacetic acid + NADH + H+ (R02536, EC 1.2.1.5). Catalysed by aldehyde dehydrogenase (NAD(P)+): 128808630.
* Phenylacetic acid <=> Phenylacetaldehyde. Phenylacetaldehyde + NADP+ + H2O <=> Phenylacetic acid + NADPH + H+ (R02537, EC 1.2.1.5). Catalysed by aldehyde dehydrogenase (NAD(P)+): 128808630.
* 3-Fumarylpyruvate <=> Fumarate + Pyruvate. 3-Fumarylpyruvate + H2O <=> Fumarate + Pyruvate (R01085, EC 3.7.1.5). Catalysed by acylpyruvate hydrolase: FAHD1 (128815500).
* Gentisate aldehyde <=> 2,5-Dihydroxybenzoate. 2,5-Dihydroxybenzoate + Hydrogen peroxide <=> Gentisate aldehyde + Oxygen + H2O (R02657, EC 1.2.3.1). Catalysed by aldehyde oxidase: AOX1.
* L-Phenylalanine <=> Phenethylamine. L-Phenylalanine <=> Phenethylamine + CO2 (R00699, EC 4.1.1.28). Catalysed by aromatic-L-amino-acid/L-tryptophan decarboxylase: DDC.
* L-Tyrosine + 3,4-Dihydroxy-L-phenylalanine <=> Dopaquinone. 3,4-Dihydroxy-L-phenylalanine + L-Tyrosine + Oxygen <=> Dopaquinone + 3,4-Dihydroxy-L-phenylalanine + H2O (R02078, EC 1.14.18.1). Catalysed by tyrosinase: TYR.
* 4-Hydroxyphenylacetaldehyde <=> 4-Hydroxyphenylacetate. 4-Hydroxyphenylacetaldehyde + NAD+ + H2O <=> 4-Hydroxyphenylacetate + NADH + H+ (R02695, EC 1.2.1.5). Catalysed by aldehyde dehydrogenase (NAD(P)+): 128808630.
* 4-Hydroxyphenylacetaldehyde <=> 4-Hydroxyphenylacetate. 4-Hydroxyphenylacetaldehyde + NADP+ + H2O <=> 4-Hydroxyphenylacetate + NADPH + H+ (R02697, EC 1.2.1.5). Catalysed by aldehyde dehydrogenase (NAD(P)+): 128808630.
* 4-Coumaryl alcohol <=> p-Hydroxyphenyl lignin (R04007, EC 1.11.1.7). Catalysed by peroxiredoxin 6: PRDX6 (128811353).
* Coniferyl alcohol <=> Guaiacyl lignin (R02596, EC 1.11.1.7). Catalysed by peroxiredoxin 6: PRDX6.
* Sinapyl alcohol <=> Syringyl lignin (R03919, EC 1.11.1.7). Catalysed by peroxiredoxin 6: PRDX6.
* cis-Aconitate <=> Itaconate. cis-Aconitate <=> Itaconate + CO2 (R02243, EC 4.1.1.6). Catalysed by aconitate decarboxylase: ACOD1 (128804375), 128814559.
* 3-Phospho-D-glyceroyl phosphate <=> 2,3-Bisphospho-D-glycerate (R01662, EC 5.4.2.4). Catalysed by bisphosphoglycerate/phosphoglycerate mutase: BPGM.
* 2,3-Bisphospho-D-glycerate <=> 3-Phospho-D-glycerate. 2,3-Bisphospho-D-glycerate + Protein histidine <=> 3-Phospho-D-glycerate + Protein N(tau)-phospho-L-histidine (R01516, EC 5.4.2.11). Catalysed by bisphosphoglycerate/phosphoglycerate mutase: BPGM.
* 2,3-Bisphospho-D-glycerate <=> 2-Phospho-D-glycerate. 2,3-Bisphospho-D-glycerate + H2O <=> 2-Phospho-D-glycerate + Orthophosphate (R09532, EC 3.1.3.80). Catalysed by multiple inositol-polyphosphate phosphatase / 2,3-bisphosphoglycerate 3-phosphatase: MINPP1 (128810894).
* D-Ribulose 5-phosphate <=> D-Ribulose. ATP + D-Ribulose <=> ADP + D-Ribulose 5-phosphate (R01526, EC 2.7.1.47). Catalysed by D-ribulokinase: FGGY (128811569).
* GTP <=> GMP. GTP + H2O <=> GMP + Diphosphate (R00426, EC 3.6.1.9). Catalysed by ectonucleotide pyrophosphatase/phosphodiesterase family member 1/3: ENPP1, ENPP3.
* GMP <=> GDP. GDP + H2O <=> GMP + Orthophosphate (R00328, EC 3.6.1.5, 3.6.1.6). Catalysed by apyrase: ENTPD1, 128817545, 128817546, ENTPD3; ectonucleoside triphosphate diphosphohydrolase 5/6: ENTPD6 (128805473), ENTPD5 (128809255); soluble calcium-activated nucleotidase 1: CANT1 (128816805); ectonucleoside triphosphate diphosphohydrolase 4: ENTPD4 (128820114).
* GDP <=> GTP. GTP + H2O <=> GDP + Orthophosphate (R00335, EC 3.6.1.5). Catalysed by apyrase: ENTPD1, 128817545, 128817546, ENTPD3.
* GDP <=> GTP. GTP + Pyruvate <=> GDP + Phosphoenolpyruvate (R00430, EC 2.7.1.40). Catalysed by pyruvate kinase: PKM.
* GTP <=> 3',5'-Cyclic GMP. GTP <=> 3',5'-Cyclic GMP + Diphosphate (R00434, EC 4.6.1.1, 4.6.1.2). Catalysed by adenylate cyclase 1: ADCY1 (128805454); adenylate cyclase 2: ADCY2 (128804015); adenylate cyclase 3: ADCY3 (128802827); adenylate cyclase 5: ADCY5 (128810133); adenylate cyclase 6: ADCY6 (128822814); adenylate cyclase 7: ADCY7 (128812804); adenylate cyclase 8: ADCY8 (128815719); adenylate cyclase 9: ADCY9 (128815288); guanylate cyclase soluble subunit alpha: GUCY1A2 (128803606), GUCY1A1 (128806091); guanylate cyclase soluble subunit beta: GUCY1B1 (128806100), 128812065; heat-stable enterotoxin receptor: GUCY2C (128807691); atrial natriuretic peptide receptor 1: NPR1 (128820583).
* 3',5'-Cyclic GMP <=> GMP. 3',5'-Cyclic GMP + H2O <=> GMP (R01234, EC 3.1.4.17, 3.1.4.35). Catalysed by dual 3',5'-cyclic-AMP and -GMP phosphodiesterase 11: PDE11A (128809901); calcium/calmodulin-dependent 3',5'-cyclic nucleotide phosphodiesterase: PDE1A (128809870), PDE1B (128821309); rod cGMP-specific 3',5'-cyclic phosphodiesterase subunit beta: PDE6B (128821436); cone cGMP-specific 3',5'-cyclic phosphodiesterase subunit alpha': PDE6C (128810663); retinal rod rhodopsin-sensitive cGMP 3',5'-cyclic phosphodiesterase subunit delta: PDE6D (128811905); retinal rod rhodopsin-sensitive cGMP 3',5'-cyclic phosphodiesterase subunit gamma: PDE6G (128816978); retinal cone rhodopsin-sensitive cGMP 3',5'-cyclic phosphodiesterase subunit gamma: PDE6H (128807709); high affinity cGMP-specific 3',5'-cyclic phosphodiesterase 9: PDE9A (128804122); cGMP-specific 3',5'-cyclic phosphodiesterase: PDE5A (128806012); cGMP-dependent 3',5'-cyclic phosphodiesterase: PDE2A (128803732); cAMP and cAMP-inhibited cGMP 3',5'-cyclic phosphodiesterase 10: PDE10A (128805564); cGMP-inhibited 3',5'-cyclic phosphodiesterase A: PDE3A (128807916).
* Guanine <=> GMP. GMP + Diphosphate <=> Guanine + 5-Phospho-alpha-D-ribose 1-diphosphate (R01229, EC 2.4.2.8). Catalysed by hypoxanthine phosphoribosyltransferase: 128812873, HPRT1 (128814493).
* Xanthine <=> Xanthosine 5'-phosphate. Xanthosine 5'-phosphate + Diphosphate <=> Xanthine + 5-Phospho-alpha-D-ribose 1-diphosphate (R02142, EC 2.4.2.8). Catalysed by hypoxanthine phosphoribosyltransferase: 128812873, HPRT1.
* Xanthosine 5'-phosphate <=> Xanthosine. Xanthosine 5'-phosphate + H2O <=> Xanthosine + Orthophosphate (R02719, EC 3.1.3.5). Catalysed by 5'-nucleotidase: NT5C1B, 128808396, NT5C2, NT5M, NT5C, NT5C1A, 128820203; 5'-nucleotidase: NT5E.
* 1,7-Dimethylxanthine <=> 1,7-Dimethyluric acid. 1,7-Dimethylxanthine + Oxygen + H2O <=> 1,7-Dimethyluric acid + Hydrogen peroxide (R07977, EC 1.17.3.2). Catalysed by xanthine dehydrogenase/oxidase: XDH.
* Deoxyguanosine <=> dGMP. ATP + Deoxyguanosine <=> ADP + dGMP (R01967, EC 2.7.1.113). Catalysed by deoxycitidine/deoxyadenosine/deoxyguanosine kinase: DCK (128806874), 128814678.
* Deoxyguanosine <=> dGMP. dGMP + H2O <=> Deoxyguanosine + Orthophosphate (R01968, EC 3.1.3.5, 3.1.3.89). Catalysed by 5'-nucleotidase: NT5C1B, 128808396, NT5C2, NT5M, NT5C, NT5C1A, 128820203; 5'-deoxynucleotidase: HDDC2 (128805208); 5'-nucleotidase: NT5E.
* Tetrahydrofolate <=> 10-Formyltetrahydrofolate. 10-Formyltetrahydrofolate + NADP+ + H2O <=> Tetrahydrofolate + CO2 + NADPH + H+ (R00941, EC 1.5.1.6). Catalysed by formyltetrahydrofolate dehydrogenase: ALDH1L2 (128807568).
* 5,10-Methylenetetrahydrofolate <=> 5-Methyltetrahydrofolate. 5-Methyltetrahydrofolate + NADP+ <=> 5,10-Methylenetetrahydrofolate + NADPH + H+ (R01224, EC 1.5.1.53). Catalysed by methylenetetrahydrofolate reductase (NADPH): MTHFR (128818329).
* Folinic acid <=> 5,10-Methenyltetrahydrofolate. ATP + Folinic acid + H+ <=> ADP + Orthophosphate + 5,10-Methenyltetrahydrofolate (R02301, EC 6.3.3.2). Catalysed by 5-formyltetrahydrofolate cyclo-ligase: MTHFS (128813625).
* Tetrahydrofolate <=> 10-Formyltetrahydrofolate. L-Methionyl-tRNA + 10-Formyltetrahydrofolate <=> Tetrahydrofolate + N-Formylmethionyl-tRNA (R03940, EC 2.1.2.9). Catalysed by methionyl-tRNA formyltransferase: MTFMT (128813117).
* Tetrahydrofolate <=> 5,10-Methenyltetrahydrofolate. 5'-Phosphoribosylglycinamide + 5,10-Methenyltetrahydrofolate + H2O <=> 5'-Phosphoribosyl-N-formylglycinamide + Tetrahydrofolate (R04326, EC 2.1.2.2). Catalysed by phosphoribosylamine--glycine ligase / phosphoribosylglycinamide formyltransferase / phosphoribosylformylglycinamidine cyclo-ligase: GART, 128804241.
* Thiosulfate <=> Sulfite. Thiosulfate + Cyanide ion <=> Sulfite + Thiocyanate (R01931, EC 2.8.1.1). Catalysed by thiosulfate/3-mercaptopyruvate sulfurtransferase: MPST, 128807030.
* ADP <=> AMP. ADP + H2O <=> AMP + Orthophosphate (R00122, EC 3.6.1.5). Catalysed by apyrase: ENTPD1, 128817545, 128817546, ENTPD3.
* AMP <=> Adenosine. ATP + Adenosine <=> ADP + AMP (R00185, EC 2.7.1.20). Catalysed by adenosine kinase: ADK (128810987).
* AMP <=> Adenine. AMP + Diphosphate <=> Adenine + 5-Phospho-alpha-D-ribose 1-diphosphate (R00190, EC 2.4.2.7). Catalysed by adenine phosphoribosyltransferase: APRT (128812619).
* P1,P4-Bis(5'-adenosyl)tetraphosphate <=> ATP. P1,P4-Bis(5'-adenosyl)tetraphosphate + H2O <=> ATP + AMP (R00184, EC 3.6.1.17). Catalysed by bis(5'-nucleosidyl)-tetraphosphatase: NUDT2 (128821649).
* ATP <=> AMP. ATP + H2O <=> AMP + Diphosphate (R00087, EC 3.6.1.9). Catalysed by ectonucleotide pyrophosphatase/phosphodiesterase family member 1/3: ENPP1, ENPP3.
* ATP <=> 3',5'-Cyclic AMP. ATP <=> 3',5'-Cyclic AMP + Diphosphate (R00089, EC 4.6.1.1). Catalysed by adenylate cyclase 1: ADCY1; adenylate cyclase 2: ADCY2; adenylate cyclase 3: ADCY3; adenylate cyclase 5: ADCY5; adenylate cyclase 6: ADCY6; adenylate cyclase 7: ADCY7; adenylate cyclase 8: ADCY8; adenylate cyclase 9: ADCY9.
* 3',5'-Cyclic AMP <=> AMP. 3',5'-Cyclic AMP + H2O <=> AMP (R00191, EC 3.1.4.17, 3.1.4.53). Catalysed by cAMP-specific phosphodiesterase 4: PDE4B (128811816), PDE4C (128819303), PDE4D (128821646); dual 3',5'-cyclic-AMP and -GMP phosphodiesterase 11: PDE11A; calcium/calmodulin-dependent 3',5'-cyclic nucleotide phosphodiesterase: PDE1A, PDE1B; cGMP-dependent 3',5'-cyclic phosphodiesterase: PDE2A; high affinity cAMP-specific 3',5'-cyclic phosphodiesterase 7: PDE7B (128804896), PDE7A (128805691); high affinity cAMP-specific and IBMX-insensitive 3',5'-cyclic phosphodiesterase 8: PDE8A (128813305), PDE8B (128821508); cAMP and cAMP-inhibited cGMP 3',5'-cyclic phosphodiesterase 10: PDE10A; cGMP-inhibited 3',5'-cyclic phosphodiesterase A: PDE3A.
* dATP <=> dADP. dATP + Pyruvate <=> dADP + Phosphoenolpyruvate (R01138, EC 2.7.1.40). Catalysed by pyruvate kinase: PKM.
* dADP <=> dAMP. ATP + dAMP <=> ADP + dADP (R01547, EC 2.7.4.3). Catalysed by adenylate kinase: AK6.
* dAMP <=> Deoxyadenosine. dAMP + H2O <=> Deoxyadenosine + Orthophosphate (R02088, EC 3.1.3.5, 3.1.3.89). Catalysed by 5'-nucleotidase: NT5C1B, 128808396, NT5C2, NT5M, NT5C, NT5C1A, 128820203; 5'-deoxynucleotidase: HDDC2; 5'-nucleotidase: NT5E.
* Deoxyadenosine <=> Deoxyinosine. Deoxyadenosine + H2O <=> Deoxyinosine + Ammonia (R02556, EC 3.5.4.4). Catalysed by adenosine deaminase: ADA.
* dAMP <=> Deoxyadenosine. ATP + Deoxyadenosine <=> ADP + dAMP (R02089, EC 2.7.1.76). Catalysed by deoxycitidine/deoxyadenosine/deoxyguanosine kinase: DCK, 128814678.
* Sulfite <=> Sulfate. Sulfite + Oxygen + H2O <=> Sulfate + Hydrogen peroxide (R00533, EC 1.8.3.1). Catalysed by sulfite oxidase: SUOX (128802760).
* Hydrogen sulfide <=> S-Sulfanylglutathione. Hydrogen sulfide + Glutathione + Quinone <=> S-Sulfanylglutathione + Hydroquinone (R11929, EC 1.8.5.8). Catalysed by eukaryotic sulfide quinone oxidoreductase: SQOR (128813313).
* Cob(I)yrinate a,c diamide <=> Adenosyl cobyrinate a,c diamide. Cob(I)yrinate a,c diamide + ATP <=> Adenosyl cobyrinate a,c diamide + Triphosphate (R05220, EC 2.5.1.17). Catalysed by cob(I)alamin adenosyltransferase: MMAB.
* 1-(5'-Phosphoribosyl)-5-amino-4-imidazolecarboxamide <=> 5-Amino-4-imidazolecarboxyamide. 1-(5'-Phosphoribosyl)-5-amino-4-imidazolecarboxamide + Diphosphate <=> 5-Amino-4-imidazolecarboxyamide + 5-Phospho-alpha-D-ribose 1-diphosphate (R04378, EC 2.4.2.7). Catalysed by adenine phosphoribosyltransferase: APRT.
* IMP <=> Hypoxanthine. IMP + Diphosphate <=> Hypoxanthine + 5-Phospho-alpha-D-ribose 1-diphosphate (R01132, EC 2.4.2.8). Catalysed by hypoxanthine phosphoribosyltransferase: 128812873, HPRT1.
* IMP <=> GMP. IMP + Ammonia + NADP+ <=> GMP + NADPH + H+ (R01134, EC 1.7.1.7). Catalysed by GMP reductase: GMPR (128816227).
* 3-Methyl-2-oxobutanoic acid <=> [Dihydrolipoyllysine-residue (2-methylpropanoyl)transferase] S-(2-methylpropanoyl)dihydrolipoyllysine. 3-Methyl-2-oxobutanoic acid + Enzyme N6-(lipoyl)lysine <=> [Dihydrolipoyllysine-residue (2-methylpropanoyl)transferase] S-(2-methylpropanoyl)dihydrolipoyllysine + CO2 (R01701, EC 1.2.4.4). Catalysed by 2-oxoisovalerate dehydrogenase E1 component subunit alpha: BCKDHA.
* 2-Oxobutanoate <=> 2-(alpha-Hydroxypropyl)thiamine diphosphate. 2-Oxobutanoate + Thiamin diphosphate <=> 2-(alpha-Hydroxypropyl)thiamine diphosphate + CO2 (R10996, EC 1.2.4.4). Catalysed by 2-oxoisovalerate dehydrogenase E1 component subunit alpha: BCKDHA.
* 2-(alpha-Hydroxypropyl)thiamine diphosphate <=> Enzyme N6-(S-propyldihydrolipoyl)lysine. 2-(alpha-Hydroxypropyl)thiamine diphosphate + Enzyme N6-(lipoyl)lysine <=> Enzyme N6-(S-propyldihydrolipoyl)lysine + Thiamin diphosphate (R10997, EC 1.2.4.4). Catalysed by 2-oxoisovalerate dehydrogenase E1 component subunit alpha: BCKDHA.
* (S)-3-Methyl-2-oxopentanoic acid <=> [Dihydrolipoyllysine-residue (2-methylpropanoyl)transferase] S-(2-methylbutanoyl)dihydrolipoyllysine. (S)-3-Methyl-2-oxopentanoic acid + Enzyme N6-(lipoyl)lysine <=> [Dihydrolipoyllysine-residue (2-methylpropanoyl)transferase] S-(2-methylbutanoyl)dihydrolipoyllysine + CO2 (R04225, EC 1.2.4.4). Catalysed by 2-oxoisovalerate dehydrogenase E1 component subunit alpha: BCKDHA.
* (S)-2-Methylbutanoyl-CoA <=> [Dihydrolipoyllysine-residue (2-methylpropanoyl)transferase] S-(2-methylbutanoyl)dihydrolipoyllysine. (S)-2-Methylbutanoyl-CoA + Enzyme N6-(dihydrolipoyl)lysine <=> CoA + [Dihydrolipoyllysine-residue (2-methylpropanoyl)transferase] S-(2-methylbutanoyl)dihydrolipoyllysine (R03174, EC 2.3.1.168). Catalysed by 2-oxoisovalerate dehydrogenase E2 component (dihydrolipoyl transacylase): DBT.
* D-Fructose 1-phosphate <=> Glycerone phosphate. D-Fructose 1-phosphate <=> Glycerone phosphate + D-Glyceraldehyde (R02568, EC 4.1.2.13). Catalysed by fructose-bisphosphate aldolase, class I: ALDOA, ALDOC, 128821481.
* alpha-D-Glucose <=> beta-D-Glucose (R01602, EC 5.1.3.3). Catalysed by aldose 1-epimerase: GALM.
* beta-D-Glucose <=> beta-D-Glucose 6-phosphate. ATP + beta-D-Glucose <=> ADP + beta-D-Glucose 6-phosphate (R01600, EC 2.7.1.2). Catalysed by glucokinase: GCK.
* alpha-D-Glucose 6-phosphate <=> alpha-D-Glucose. alpha-D-Glucose 6-phosphate + H2O <=> alpha-D-Glucose + Orthophosphate (R01788, EC 3.1.3.9). Catalysed by glucose-6-phosphatase: G6PC2 (128809849), G6PC3 (128819752), G6PC1 (128819909).
* (Man)1 (Ser/Thr)1 <=> (GlcNAc)1 (Man)1 (Ser/Thr)1. UDP-N-acetyl-D-glucosamine + G13027 <=> UDP + G13026 (R07619, EC 2.4.1.-). Catalysed by beta-1,2-N-acetylglucosaminyltransferase: POMGNT1 (128811345).
* (GlcNAc)1 (Man)1 (Ser/Thr)1 <=> (GlcNAc)2 (Man)1 (Ser/Thr)1. UDP-N-acetyl-D-glucosamine + G13026 <=> UDP + G13028 (R07621, EC 2.4.1.-). Catalysed by mannosyl alpha-1,6-glycoprotein beta-1,6-N-acetyl-glucosaminyltransferase, isozyme B: MGAT5B.
* CTP <=> CMP. CTP + H2O <=> CMP + Diphosphate (R00515, EC 3.6.1.9). Catalysed by ectonucleotide pyrophosphatase/phosphodiesterase family member 1/3: ENPP1, ENPP3.
* CMP <=> Cytidine. CMP + H2O <=> Cytidine + Orthophosphate (R00511, EC 3.1.3.5). Catalysed by 5'-nucleotidase: NT5C1B, 128808396, NT5C2, NT5M, NT5C, NT5C1A, 128820203; 5'-nucleotidase: NT5E.
* Cytidine <=> Uridine. Cytidine + H2O <=> Uridine + Ammonia (R01878, EC 3.5.4.5). Catalysed by cytidine deaminase: CDA (128818166).
* Uracil <=> Pseudouridine 5'-phosphate. Uracil + D-Ribose 5-phosphate <=> Pseudouridine 5'-phosphate + H2O (R01055, EC 4.2.1.70). Catalysed by pseudouridylate synthase / pseudouridine kinase: 128807680.
* CMP <=> Cytidine. ATP + Cytidine <=> ADP + CMP (R00513, EC 2.7.1.48). Catalysed by uridine kinase: UCK2 (128811587), UCKL1 (128815923), UCK1 (128817788), 128821170.
* CMP <=> Cytidine. UTP + Cytidine <=> UDP + CMP (R00516). Catalysed by uridine kinase: UCK2, UCKL1, UCK1, 128821170.
* CMP <=> Cytidine. GTP + Cytidine <=> GDP + CMP (R00517, EC 2.7.1.48). Catalysed by uridine kinase: UCK2, UCKL1, UCK1, 128821170.
* CMP <=> Cytidine. dATP + Cytidine <=> dADP + CMP (R01548). Catalysed by uridine kinase: UCK2, UCKL1, UCK1, 128821170.
* CMP <=> Cytidine. dGTP + Cytidine <=> dGDP + CMP (R02091). Catalysed by uridine kinase: UCK2, UCKL1, UCK1, 128821170.
* CMP <=> Cytidine. dCTP + Cytidine <=> dCDP + CMP (R02371). Catalysed by uridine kinase: UCK2, UCKL1, UCK1, 128821170.
* CMP <=> Cytidine. dUTP + Cytidine <=> dUDP + CMP (R02372). Catalysed by uridine kinase: UCK2, UCKL1, UCK1, 128821170.
* CTP <=> CDP. CTP + H2O <=> CDP + Orthophosphate (R00569, EC 3.6.1.5). Catalysed by apyrase: ENTPD1, 128817545, 128817546, ENTPD3.
* CDP <=> CMP. CDP + H2O <=> CMP + Orthophosphate (R00514, EC 3.6.1.5). Catalysed by apyrase: ENTPD1, 128817545, 128817546, ENTPD3.
* UTP <=> UDP. UTP + H2O <=> UDP + Orthophosphate (R00159, EC 3.6.1.5). Catalysed by apyrase: ENTPD1, 128817545, 128817546, ENTPD3.
* dUDP <=> dUMP. ATP + dUMP <=> ADP + dUDP (R02098, EC 2.7.4.9). Catalysed by dTMP kinase: DTYMK.
* L-Lysine + Biotin <=> Biocytin. Biocytin + H2O <=> Biotin + L-Lysine (R01077, EC 3.5.1.12). Catalysed by biotinidase: BTD (128806865).
* D-Proline <=> 1-Pyrroline-2-carboxylate. D-Proline + Oxygen <=> 1-Pyrroline-2-carboxylate + Hydrogen peroxide (R02894, EC 1.4.3.3). Catalysed by D-amino-acid oxidase: DAO.
* Cadaverine <=> 5-Aminopentanal. Cadaverine + H2O + Oxygen <=> 5-Aminopentanal + Ammonia + Hydrogen peroxide (R06740, EC 1.4.3.21). Catalysed by primary-amine oxidase: 128819902.
* (S)-2,3,4,5-Tetrahydropyridine-2-carboxylate <=> L-Pipecolate. L-Pipecolate + Oxygen <=> (S)-2,3,4,5-Tetrahydropyridine-2-carboxylate + Hydrogen peroxide (R02204, EC 1.5.3.7). Catalysed by sarcosine oxidase / L-pipecolate oxidase: PIPOX.
* L-Serine <=> D-Serine (R00589, EC 5.1.1.18). Catalysed by serine racemase: SRR (128817084).
* L-Serine <=> 5,10-Methylenetetrahydromethanopterin. L-Serine + 5,6,7,8-Tetrahydromethanopterin <=> 5,10-Methylenetetrahydromethanopterin + Glycine + H2O (R09099, EC 2.1.2.1). Catalysed by glycine hydroxymethyltransferase: SHMT1, SHMT2.
* Uroporphyrinogen I <=> Coproporphyrinogen I. Uroporphyrinogen I <=> Coproporphyrinogen I + 4 CO2 (R04972, EC 4.1.1.37). Catalysed by uroporphyrinogen decarboxylase: UROD.
* Heme <=> Biliverdin. Heme + 3 [Reduced NADPH---hemoprotein reductase] + 3 Oxygen <=> Biliverdin + CO + Fe2+ + 3 [Oxidized NADPH---hemoprotein reductase] + 3 H2O (R00311, EC 1.14.14.18). Catalysed by heme oxygenase 1: HMOX1 (128807924).
* Heme <=> Heme O. Heme + H2O + trans,trans-Farnesyl diphosphate <=> Heme O + Diphosphate (R07411, EC 2.5.1.141). Catalysed by heme o synthase: 128816817.
* Hydroxyproline <=> L-1-Pyrroline-3-hydroxy-5-carboxylate. Hydroxyproline + NAD+ <=> L-1-Pyrroline-3-hydroxy-5-carboxylate + NADH + H+ (R03291, EC 1.5.1.2). Catalysed by pyrroline-5-carboxylate reductase: PYCR1.
* Hydroxyproline <=> L-1-Pyrroline-3-hydroxy-5-carboxylate. Hydroxyproline + NADP+ <=> L-1-Pyrroline-3-hydroxy-5-carboxylate + NADPH + H+ (R03293, EC 1.5.1.2). Catalysed by pyrroline-5-carboxylate reductase: PYCR1.
* alpha-D-Ribose 1-phosphate <=> D-Ribose 5-phosphate (R01057, EC 5.4.2.2, 5.4.2.7). Catalysed by phosphoglucomutase: PGM1; phosphoglucomutase / phosphopentomutase: PGM2.
* UMP <=> UTP. UTP + H2O <=> UMP + Diphosphate (R00662, EC 3.6.1.9). Catalysed by ectonucleotide pyrophosphatase/phosphodiesterase family member 1/3: ENPP1, ENPP3.
* UMP <=> Uridine. UMP + H2O <=> Uridine + Orthophosphate (R00963, EC 3.1.3.5). Catalysed by 5'-nucleotidase: NT5C1B, 128808396, NT5C2, NT5M, NT5C, NT5C1A, 128820203; 5'-nucleotidase: NT5E.
* UMP <=> Uridine. UTP + Uridine <=> UDP + UMP (R00967). Catalysed by uridine kinase: UCK2, UCKL1, UCK1, 128821170.
* UMP <=> Uridine. GTP + Uridine <=> GDP + UMP (R00968, EC 2.7.1.48). Catalysed by uridine kinase: UCK2, UCKL1, UCK1, 128821170.
* UMP <=> Uridine. ITP + Uridine <=> IDP + UMP (R00970). Catalysed by uridine kinase: UCK2, UCKL1, UCK1, 128821170.
* UMP <=> Uridine. dGTP + Uridine <=> dGDP + UMP (R01880). Catalysed by uridine kinase: UCK2, UCKL1, UCK1, 128821170.
* UMP <=> Uridine. dTTP + Uridine <=> dTDP + UMP (R02097). Catalysed by uridine kinase: UCK2, UCKL1, UCK1, 128821170.
* UMP <=> Uridine. dCTP + Uridine <=> dCDP + UMP (R02327). Catalysed by uridine kinase: UCK2, UCKL1, UCK1, 128821170.
* UMP <=> Uridine. dUTP + Uridine <=> dUDP + UMP (R02332). Catalysed by uridine kinase: UCK2, UCKL1, UCK1, 128821170.
* FAD <=> FMN. FAD + H2O <=> AMP + FMN (R00160, EC 3.6.1.9). Catalysed by ectonucleotide pyrophosphatase/phosphodiesterase family member 1/3: ENPP1, ENPP3.
* Thiamin diphosphate <=> Thiamin monophosphate. Thiamin diphosphate + H2O <=> Thiamin monophosphate + Orthophosphate (R00615, EC 3.6.1.15). Catalysed by nucleoside-triphosphatase: NTPCR.
* 1-Phosphatidyl-D-myo-inositol <=> Inositol 1-phosphate. 1-Phosphatidyl-D-myo-inositol + H2O <=> Inositol 1-phosphate + 1,2-Diacyl-sn-glycerol (R03332, EC 3.1.4.11). Catalysed by phosphatidylinositol phospholipase C, gamma-1: 128812337, PLCG1; phosphatidylinositol phospholipase C, delta: PLCD4, PLCD1, PLCD3; phosphatidylinositol phospholipase C, beta: PLCB1, PLCB4, PLCB2; phosphatidylinositol phospholipase C, gamma-2: PLCG2; phosphatidylinositol phospholipase C, epsilon: PLCE1; phosphatidylinositol phospholipase C, eta: PLCH2.
* Inositol 1-phosphate <=> myo-Inositol. Inositol 1-phosphate + H2O <=> myo-Inositol + Orthophosphate (R01185, EC 3.1.3.25). Catalysed by myo-inositol-1(or 4)-monophosphatase: IMPA1, IMPA2.
* 1-Phosphatidyl-D-myo-inositol <=> 1-Phosphatidyl-1D-myo-inositol 3-phosphate. ATP + 1-Phosphatidyl-D-myo-inositol <=> ADP + 1-Phosphatidyl-1D-myo-inositol 3-phosphate (R03362, EC 2.7.1.137, 2.7.1.154). Catalysed by phosphatidylinositol 3-kinase: PIK3C3 (128821865); phosphatidylinositol-4-phosphate 3-kinase: PIK3C2G (128807524), PIK3C2A (128808761), PIK3C2B (128818565).
* 1-Phosphatidyl-D-myo-inositol <=> 1-Phosphatidyl-1D-myo-inositol 3-phosphate. 1-Phosphatidyl-1D-myo-inositol 3-phosphate + H2O <=> 1-Phosphatidyl-D-myo-inositol + Orthophosphate (R03363, EC 3.1.3.64, 3.1.3.67). Catalysed by myotubularin: MTM1 (128814307); phosphatidylinositol-3,4,5-trisphosphate 3-phosphatase and dual-specificity protein phosphatase PTEN: PTEN (128810733).
* 1-Phosphatidyl-D-myo-inositol <=> 1-Phosphatidyl-1D-myo-inositol 4-phosphate. 1-Phosphatidyl-1D-myo-inositol 4-phosphate + H2O <=> 1-Phosphatidyl-D-myo-inositol + Orthophosphate (R11680, EC 3.1.3.-). Catalysed by phosphatidylinositol 4-phosphatase: SACM1L (128811624); phosphatidylinositol 4-phosphatase: INPP5F (128810410).
* 1-Phosphatidyl-1D-myo-inositol 4-phosphate <=> 1-Phosphatidyl-D-myo-inositol 4,5-bisphosphate. 1-Phosphatidyl-D-myo-inositol 4,5-bisphosphate + H2O <=> 1-Phosphatidyl-1D-myo-inositol 4-phosphate + Orthophosphate (R04404, EC 3.1.3.36). Catalysed by inositol polyphosphate 5-phosphatase INPP5B/F: OCRL (128814243), INPP5B (128818983); inositol polyphosphate 5-phosphatase INPP5E: INPP5E (128817651); synaptojanin: SYNJ1 (128803484), SYNJ2 (128805002).
* 1-Phosphatidyl-1D-myo-inositol 4-phosphate <=> 1-Phosphatidyl-1D-myo-inositol 3,4-bisphosphate. ATP + 1-Phosphatidyl-1D-myo-inositol 4-phosphate <=> ADP + 1-Phosphatidyl-1D-myo-inositol 3,4-bisphosphate (R05795, EC 2.7.1.154). Catalysed by phosphatidylinositol-4-phosphate 3-kinase: PIK3C2G, PIK3C2A, PIK3C2B.
* 1-Phosphatidyl-1D-myo-inositol 3,4-bisphosphate <=> 1-Phosphatidyl-1D-myo-inositol 3-phosphate. 1-Phosphatidyl-1D-myo-inositol 3,4-bisphosphate + H2O <=> 1-Phosphatidyl-1D-myo-inositol 3-phosphate + Orthophosphate (R07299, EC 3.1.3.66). Catalysed by inositol polyphosphate-4-phosphatase: INPP4A, INPP4B.
* (GlcN)1 (Ino(acyl)-P)1 (Man)3 (EtN)1 (P)1 <=> (GlcN)1 (Ino(acyl)-P)1 (Man)4 (EtN)1 (P)1. Dolichyl phosphate D-mannose + G00149 <=> Dolichyl phosphate + G00140 (R07129, EC 2.4.1.-). Catalysed by GPI mannosyltransferase 4: PIGZ (128811946).
* (GlcN)1 (Ino(acyl)-P)1 (Man)4 (EtN)1 (P)1 <=> (GlcN)1 (Ino(acyl)-P)1 (Man)4 (EtN)2 (P)2. Phosphatidylethanolamine + G00140 <=> 1,2-Diacyl-sn-glycerol + G00141 (R05923, EC 2.7.-.-). Catalysed by GPI ethanolamine phosphate transferase 2/3 subunit F: PIGF.
* (GlcN)1 (Ino(acyl)-P)1 (Man)4 (EtN)2 (P)2 <=> (GlcN)1 (Ino(acyl)-P)1 (Man)4 (EtN)3 (P)3. Phosphatidylethanolamine + G00141 <=> 1,2-Diacyl-sn-glycerol + G00151 (R05924, EC 2.7.-.-). Catalysed by GPI ethanolamine phosphate transferase 2/3 subunit F: PIGF; ethanolamine phosphate transferase 2 subunit G: PIGG.
* UDP-glucose <=> D-Glucose 1-phosphate. UDP-glucose + H2O <=> UMP + D-Glucose 1-phosphate (R00287, EC 3.6.1.9). Catalysed by ectonucleotide pyrophosphatase/phosphodiesterase family member 1/3: ENPP1, ENPP3.
* Sucrose <=> D-Glucose + D-Fructose. Sucrose + H2O <=> D-Fructose + D-Glucose (R00801, EC 3.2.1.20). Catalysed by lysosomal alpha-glucosidase: 128815607, GAA (128816699); neutral alpha-glucosidase C: GANC (128808830).
* D-Glucose 1-phosphate <=> alpha-D-Glucose 1,6-bisphosphate. 3-Phospho-D-glyceroyl phosphate + D-Glucose 1-phosphate <=> 3-Phospho-D-glycerate + alpha-D-Glucose 1,6-bisphosphate (R01660, EC 2.7.1.106). Catalysed by glucose-1,6-bisphosphate synthase: PGM2L1 (128803487).
* D-Glucuronolactone <=> D-Glucarate. D-Glucuronolactone + NAD+ + 2 H2O <=> D-Glucarate + NADH + H+ (R02957, EC 1.2.1.3). Catalysed by aldehyde dehydrogenase family 9 member A1: ALDH9A1; aldehyde dehydrogenase family 7 member A1: ALDH7A1.
* L-Arabitol <=> L-Arabinose. L-Arabitol + NAD+ <=> L-Arabinose + NADH + H+ (R01758, EC 1.1.1.21). Catalysed by aldehyde reductase: 128807830, 128807962.
* L-Arabitol <=> L-Arabinose. L-Arabitol + NADP+ <=> L-Arabinose + NADPH + H+ (R01759, EC 1.1.1.21). Catalysed by aldehyde reductase: 128807830, 128807962.
* (GlcNAc)3 (Man)3 (Asn)1 <=> (GlcNAc)3 (LFuc)1 (Man)3 (Asn)1. GDP-L-fucose + G00014 <=> GDP + G10770 (R09319, EC 2.4.1.68). Catalysed by glycoprotein 6-alpha-L-fucosyltransferase: FUT8.
* (Gal)1 (GlcNAc)3 (LFuc)1 (Man)3 (Asn)1 <=> (Gal)1 (GlcNAc)2 (LFuc)1 (Man)3 (Asn)1. G13057 + H2O <=> N-Acetyl-D-glucosamine + G13058 (R09323, EC 3.2.1.52). Catalysed by hexosaminidase: 128815531.
* Indole-3-acetaldehyde <=> Indole-3-acetate. Indole-3-acetaldehyde + NAD+ + H2O <=> Indole-3-acetate + NADH + H+ (R02678, EC 1.2.1.3). Catalysed by aldehyde dehydrogenase family 9 member A1: ALDH9A1; aldehyde dehydrogenase family 7 member A1: ALDH7A1.
* 3,4-Dihydroxyphenylacetaldehyde <=> 3,4-Dihydroxyphenylacetate. 3,4-Dihydroxyphenylacetaldehyde + NAD+ + H2O <=> 3,4-Dihydroxyphenylacetate + NADH + H+ (R03300, EC 1.2.1.5). Catalysed by aldehyde dehydrogenase (NAD(P)+): 128808630.
* 3,4-Dihydroxyphenylacetaldehyde <=> 3,4-Dihydroxyphenylacetate. 3,4-Dihydroxyphenylacetaldehyde + NADP+ + H2O <=> 3,4-Dihydroxyphenylacetate + NADPH + H+ (R03302, EC 1.2.1.5). Catalysed by aldehyde dehydrogenase (NAD(P)+): 128808630.
* L-Kynurenine <=> 4-(2-Aminophenyl)-2,4-dioxobutanoate. L-Kynurenine + 2-Oxoglutarate <=> 4-(2-Aminophenyl)-2,4-dioxobutanoate + L-Glutamate (R01956, EC 2.6.1.7). Catalysed by kynurenine---oxoglutarate transaminase / cysteine-S-conjugate beta-lyase / glutamine---phenylpyruvate transaminase: KYAT3, KYAT1; kynurenine/2-aminoadipate aminotransferase: AADAT.
* 3-Hydroxyanthranilate <=> Cinnavalininate. 2 3-Hydroxyanthranilate + 4 Oxygen <=> Cinnavalininate + 2 Superoxide + 2 Hydrogen peroxide + 2 H+ (R02670, EC 1.11.1.6). Catalysed by catalase: CAT.
* Nicotinate D-ribonucleotide <=> Nicotinate. Nicotinate D-ribonucleotide + Diphosphate + ADP + Orthophosphate <=> Nicotinate + 5-Phospho-alpha-D-ribose 1-diphosphate + ATP + H2O + H+ (R01724, EC 6.3.4.21). Catalysed by nicotinate phosphoribosyltransferase: NAPRT (128808353).
* 1-Methylnicotinamide <=> N1-Methyl-4-pyridone-5-carboxamide. 1-Methylnicotinamide + Oxygen + H2O <=> N1-Methyl-4-pyridone-5-carboxamide + Hydrogen peroxide + H+ (R04085, EC 1.2.3.1). Catalysed by aldehyde oxidase: AOX1.
* 1-Methylnicotinamide <=> N1-Methyl-2-pyridone-5-carboxamide. 1-Methylnicotinamide + Oxygen + H2O <=> N1-Methyl-2-pyridone-5-carboxamide + Hydrogen peroxide + H+ (R08408, EC 1.2.3.1). Catalysed by aldehyde oxidase: AOX1.
* Nicotinate D-ribonucleotide <=> Deamino-NAD+. Deamino-NAD+ + H2O <=> AMP + Nicotinate D-ribonucleotide (R03004, EC 3.6.1.22, 3.6.1.9). Catalysed by ectonucleotide pyrophosphatase/phosphodiesterase family member 1/3: ENPP1, ENPP3; NAD+ diphosphatase: NUDT13 (128810926).
* Nicotinate D-ribonucleotide <=> Nicotinate D-ribonucleoside. Nicotinate D-ribonucleotide + H2O <=> Nicotinate D-ribonucleoside + Orthophosphate (R03346, EC 3.1.3.5). Catalysed by 5'-nucleotidase: NT5C1B, 128808396, NT5C2, NT5M, NT5C, NT5C1A, 128820203; 5'-nucleotidase: NT5E.
* Nicotinate D-ribonucleotide <=> Nicotinate D-ribonucleoside. Nicotinate D-ribonucleotide + ADP <=> Nicotinate D-ribonucleoside + ATP (R03347, EC 2.7.1.173). Catalysed by nicotinamide/nicotinate riboside kinase: 128813314, NMRK2 (128819407), NMRK1 (128822103).
* NAD+ <=> Nicotinamide. NAD+ + H2O <=> Nicotinamide + ADP-ribose (R00102, EC 3.2.2.6). Catalysed by ADP-ribosyl cyclase 2: 128806222.
* NAD+ <=> NADP+. ATP + NAD+ <=> ADP + NADP+ (R00104, EC 2.7.1.23). Catalysed by NAD+ kinase: NADK (128818380), NADK2 (128821739).
* NAD+ <=> Nicotinamide. NAD+ + Histone N6-acetyl-L-lysine + H2O <=> Nicotinamide + Histone-L-lysine + O-Acetyl-ADP-ribose + H+ (R10633, EC 2.3.1.286). Catalysed by NAD-dependent protein deacetylase sirtuin 3: SIRT3 (128808330); NAD-dependent protein deacetylase sirtuin 5: SIRT5 (128813468).
